One subsystem of target_model_Cluster05_otherks_nrps_t1pks (kaist-sbml/gem), a genome-scale metabolic model of an organism or community that the file does not name: 5 reactions and 21 genes.

1. Plasmenylethanolamine ethanolamine phosphohydrolase
   1-Alkenyl-2-acylglycerol + phosphoethanolamine + H+ <=> H2O + O-1-Alk-1-enyl-2-acyl-sn-glycero-3-phosphoethanolamine  (cytoplasm)
   Genes: SAP1_RS09095 or SAP1_RS30845

2. plasmenylethanolamine 2-acylhydrolase
   Fatty + 1-(1-Alkenyl)-sn-glycero-3-phosphoethanolamine <=> H2O + O-1-Alk-1-enyl-2-acyl-sn-glycero-3-phosphoethanolamine  (cytoplasm)
   Genes: SAP1_RS29895 or SAP1_RS05900 or SAP1_RS17315 or SAP1_RS36460 or SAP1_RS11110 or SAP1_RS35725 or SAP1_RS20135 or SAP1_RS10390 or SAP1_RS37660 or SAP1_RS32870 or SAP1_RS10980 or SAP1_RS08710 or SAP1_RS18205 or SAP1_RS33890 or SAP1_RS26820

3. 1-Alkyl-2-acetyl-sn-glycero-3-phosphocholine acetohydrolase
   1-Organyl-2-lyso-sn-glycero-3-phosphocholine + Acetate + H+ <=> H2O + 2-Acetyl-1-alkyl-sn-glycero-3-phosphocholine  (cytoplasm)
   Genes: SAP1_RS02885 or SAP1_RS04580

4. 1-Alkyl-2-acyl-sn-glycero-3-phosphate phosphohydrolase
   H2O + 2-Acyl-1-alkyl-sn-glycero-3-phosphate <=> Phosphate + 1-alkyl-2-acylglycerol  (cytoplasm)
   Genes: SAP1_RS09945 or SAP1_RS38560

5. plasmanylcholine 2-acylhydrolase
   1-Organyl-2-lyso-sn-glycero-3-phosphocholine + Fatty <=> 1-Radyl-2-acyl-sn-glycero-3-phosphocholine + H2O  (cytoplasm)
   Genes: SAP1_RS29895 or SAP1_RS05900 or SAP1_RS17315 or SAP1_RS36460 or SAP1_RS11110 or SAP1_RS35725 or SAP1_RS20135 or SAP1_RS10390 or SAP1_RS37660 or SAP1_RS32870 or SAP1_RS10980 or SAP1_RS08710 or SAP1_RS18205 or SAP1_RS33890 or SAP1_RS26820

Subsystem: Ether lipid metabolism